One subsystem of Koduru2022 - Leuconostoc mesenteroides subsp. mesenteroides ATCC 8293 (saranicolesousa/Project), a genome-scale metabolic model of Leuconostoc mesenteroides subsp. mesenteroides ATCC 8293: 16 reactions and 22 genes.

1. Succinate-semialdehyde:NAD+ oxidoreductase, EC 1.2.1.24
   H2O + NAD+ + Succinic semialdehyde → 2 H+ + NADH + Succinate  (cytoplasm)
   Genes: LEUM_RS05320 or LEUM_RS02380

2. succinate-semialdehyde dehydrogenase (NADP), EC 1.2.1.16
   H2O + NADP+ + Succinic semialdehyde → 2 H+ + NADPH + Succinate  (cytoplasm)
   Genes: LEUM_RS05320 or LEUM_RS02380

3. valine-pyruvate aminotransferase, EC 2.6.1.66
   Pyruvate + L-Valine → 3-Methyl-2-oxobutanoate + L-Alanine  (cytoplasm)

4. aromatic amino acid transaminase Trp aKG, EC 2.6.1.27
   2-Oxoglutarate + L-Tryptophan ⇌ L-Glutamate + Indole-3-pyruvate  (cytoplasm)
   Genes: LEUM_RS08960 or LEUM_RS01805 or LEUM_RS06720

5. aspartate transaminase, EC 2.6.1.1
   2-Oxoglutarate + L-Aspartate ⇌ L-Glutamate + Oxaloacetate  (cytoplasm)
   Genes: LEUM_RS06600

6. glutamine synthetase, EC 6.3.1.2
   ATP + L-Glutamate + Ammonium → ADP + L-Glutamine + H+ + Phosphate  (cytoplasm)
   Genes: glnA Closed in the default model.

7. glutamate synthase (NADPH), EC 1.4.1.13
   2-Oxoglutarate + L-Glutamine + H+ + NADPH → 2 L-Glutamate + NADP+  (cytoplasm)
   Genes: gltB and LEUM_RS03990

8. L-glutamate:NAD+ oxidoreductase (transaminating), EC 1.4.1.14
   2-Oxoglutarate + L-Glutamine + H+ + NADH → 2 L-Glutamate + NAD+  (cytoplasm)
   Genes: gltB and LEUM_RS03990

9. glutaminase, EC 3.5.1.2
   L-Glutamine + H2O → L-Glutamate + Ammonium  (cytoplasm)
   Genes: (LEUM_RS06690 and LEUM_RS06685) or (carA and carB) or LEUM_RS08725 or LEUM_RS08755 or LEUM_RS02530

10. asparagine synthase (glutamine-hydrolysing), EC 6.3.5.4
   L-Aspartate + ATP + L-Glutamine + H2O → AMP + L-Asparagine + L-Glutamate + H+ + Diphosphate  (cytoplasm)
   Genes: murE

11. L-asparaginase, EC 3.5.1.1
   L-Asparagine + H2O → L-Aspartate + Ammonium  (cytoplasm)
   Genes: LEUM_RS03810

12. L-aspartate oxidase, EC 1.4.3.16
   L-Aspartate + Oxygen → Hydrogen peroxide + H+ + Iminoaspartate  (cytoplasm)
   Genes: LEUM_RS00460

13. L-aspartate oxidase, EC 1.4.3.16
   L-Aspartate + H2O + Oxygen → Hydrogen peroxide + Ammonium + Oxaloacetate  (cytoplasm)
   Genes: LEUM_RS00460

14. aspartate carbamoyltransferase, EC 2.1.3.2
   L-Aspartate + Carbamoyl phosphate → N-Carbamoyl-L-aspartate + H+ + Phosphate  (cytoplasm)
   Genes: LEUM_RS05910

15. L-Aspartate ammonia-lyase, EC 4.3.1.1
   L-Aspartate ⇌ Fumarate + Ammonium  (cytoplasm)
   Genes: LEUM_RS00730

16. argininosuccinate synthase, EC 6.3.4.5
   L-Aspartate + ATP + L-Citrulline → AMP + N(omega)-(L-Arginino)succinate + H+ + Diphosphate  (cytoplasm)
   Genes: LEUM_RS07130

Subsystem: Alanine, aspartate and glutamate metabolism